2702.457 (emmamglass/bacterialvaginosis_interactions): Glycerolipid metabolism
Organism: Gardnerella vaginalis
4 reactions and 5 genes.
The model file names no subsystems; reactions are grouped by the subsystem or pathway that their identifiers have in BiGG, VMH, KEGG or MetaCyc, so a group may be only a fragment of its pathway.
Gene identifiers with a prefix, such as gva:HMPREF0424_0678, appear to be sequence matches in KEGG and can belong to other species.

1. Sn-Glycerol-3-Phosphate Phosphohydrolase, EC 3.1.3.21
   Glycerol-3-phosphate + H2O => Glycerol + Phosphate  (cytosol)
   Genes: gva:HMPREF0424_0678 or gom:D7316_01316

2. Phosphatidylglycerol:Membrane-Derived-Oligosaccharide-D-Glucose Glycerophosphotransferase, EC 2.7.8.20
   Diglucosyl-diacylglycerol + Phosphatidylglycerol <=> Glycerophosphoglycoglycerolipid + 1,2-Diacyl-sn-glycerol  (cytosol)
   Genes: ctc:CTC_01943

3. ATP:1,2-diacylglycerol 3-phosphotransferase, EC 2.7.1.107
   1,2-Diacyl-sn-glycerol + ATP <=> 1,2-diacyl-sn-glycerol 3-phosphate + ADP + H+  (cytosol)
   Genes: apr:Apre_0330

4. Acyl-Coa:1,2-Diacyl-Sn-Glycerol O-Acyltransferase, EC 2.3.1.20
   Triglyceride + CoA <=> Acyl-CoA + 1,2-Diacyl-sn-glycerol  (cytosol)
   Genes: ccn:H924_12100